818.23 (emmamglass/PATHGENN): Toluene degradation
Organism: Bacteroides thetaiotaomicron
6 reactions and 6 genes.
The model file names no subsystems; reactions are grouped by the subsystem or pathway that their identifiers have in BiGG, VMH, KEGG or MetaCyc, so a group may be only a fragment of its pathway.
Identifiers like dpg:DESPIGER_0862 are KEGG genes, often of other species, which seem to stand in for this genome's matching genes.

1. Dienelactone Hydrolase, EC 3.1.1.45
   2-Chloro-5-methyl-cis-dienelactone + H2O <=> 2-Chloro-5-methylmaleylacetate + H+  (cytosol)
   Genes: dpg:DESPIGER_0862 or llu:AKJ09_01258 or thc:TCCBUS3UF1_17280 or mzi:HWN40_06365

2. Dienelactone Hydrolase, EC 3.1.1.45
   3-Chloro-2-methylmaleylacetate + H+ => 3-Chloro-2-methyldienelactone + H2O  (cytosol)
   Genes: dpg:DESPIGER_0862 or llu:AKJ09_01258 or thc:TCCBUS3UF1_17280 or mzi:HWN40_06365

3. Toluene,NADPH:oxogen oxidoreductase (2-hydroxylating), EC 1.14.13.7
   Toluol + NADPH + O2 + H+ => o-Cresol + H2O + NADP  (cytosol)
   Genes: aber:BSR55_16110

4. o-Cresol,NADPH:oxogen oxidoreductase (2-hydroxylating), EC 1.14.13.7
   NADPH + O2 + H+ + o-Cresol => 3-Methylcatechol + H2O + NADP  (cytosol)
   Genes: aber:BSR55_16110

5. 4-Methylmuconolactone lyase (decyclizing), EC 5.5.1.1, 5.5.1.7
   4-Methylmuconolactone => H+ + 3-Methyl-cis,cis-muconate  (cytosol)
   Genes: rha:RHA1_ro02372

6. muconate cycloisomerase, EC 5.5.1.1
   3-Methyl-cis,cis-muconate + H+ <=> 3-Methylmuconolactone  (cytosol)
   Genes: rha:RHA1_ro02372

Genes: dpg:DESPIGER_0862, llu:AKJ09_01258, thc:TCCBUS3UF1_17280, mzi:HWN40_06365, aber:BSR55_16110, rha:RHA1_ro02372